One subsystem of RA11 (SystemsBioinformatics/pub-data), a genome-scale metabolic model of Pseudomonas putida KT2440: 5 reactions and 9 genes.

- ATP + CoA + succinate <=> ADP + phosphate + succinyl-CoA in the system. succinyl-CoA synthetase;succinyl-CoA synthetase (ADP-forming);succinyl-CoA ligase;succinate-CoA ligase;Succinyl-CoA ligase (EC 6.2.1.5), encoded by PP_4185 or PP_4186.
- (S)-malate + NAD+ <=> NADH + oxaloacetate + H+ in the system. malate dehydrogenase;malate dehydrogenase (NAD);malate dehydrogenase (NAD-linked) (EC 1.1.1.37), encoded by PP_0654.
- (S)-malate <=> fumarate + H2O in the system. fumarase;fumarase B;fumarate hydratase;fumarase C;;fumarase A (EC 4.2.1.2), encoded by PP_0897 or PP_0944 or PP_1755.
- citrate <=> cis-aconitate + H2O in the system. aconitase;citrate hydro-lyase (cis-aconitate-forming);aconitate hydratase;citrate dehydratase;Cytoplasmic aconitate hydratase, encoded by PP_2112 or PP_2336 or PP_2339.
- cis-aconitate + H2O <=> D-threo-isocitrate in the system. aconitate hydratase;D-threo-isocitrate hydro-lyase (cis-aconitate-forming);aconitase, encoded by PP_2112 or PP_2336 or PP_2339.

Subsystem: reductive TCA cycle II